Path2Models BMID000000142132: Ethylbenzene degradation
Organism: Escherichia coli O78:H11 (strain H10407 / ETEC)
2 reactions and 3 genes.
The model assigns no subsystems; reactions are grouped by the KEGG pathway of their KEGG reaction, so a group may be only a fragment of its pathway. Arrows are two-way because the pipeline did not curate directions.

1. R05506 (MNXR59866_i), EC 2.3.1.-, 2.3.1.16
   CoA + 3-oxo-3-phenylpropionyl-CoA ⇌ acetyl-CoA(4-) + benzoyl-CoA  (intracellular)
   Genes: ETEC_2477

2. R05440 (MNXR16109_i), EC 1.14.12.-
   H(+) + NADH(2-) + ethylbenzene + dioxygen ⇌ cis-1,2-dihydro-3-ethylcatechol + NAD(+)  (intracellular)
   Genes: ETEC_2697 or ETEC_2699

Genes: ETEC_2477, ETEC_2697, ETEC_2699